AGORA2 Escherichia coli MS 182 1: Miscellaneous
Organism: Escherichia coli MS 182 1
15 reactions and 31 genes.

- ADP + beta-L-Aldose 1-phosphate ⇌ ADP-aldose + phosphate in the cytosol. ADP:alpha-D-aldose-1-phosphate adenylyltransferase, encoded by WP_001090383.1.
- Amide + H2O ⇌ R total + Ammonium in the cytosol. Amide hydrolase, encoded by WP_001389399.1 or HMPREF9548_RS05025.
- 2,3-bisphosphonato-D-glycerate(5-) + ATP + H+ ⇌ ADP + Cyclic 2,3-bisphospho-D-glycerate + phosphate in the cytosol. cyclic 2,3-diphosphoglycerate synthase, encoded by HMPREF9548_RS20980 or WP_001219242.1.
- L-arginine + Glyceraldehyde 3-phosphate ⇌ H+ + L-N2-(2-Carboxyethyl)arginine + phosphate in the cytosol. D-Glyceraldehyde 3-phosphate phosphatase, encoded by HMPREF9548_RS05640 or WP_000357259.1.
- CO2 + H2O ⇌ H+ + Bicarbonate in the cytosol. Carboxylic Acid Dissociation (EC 4.2.1.1), encoded by WP_000658652.1 or HMPREF9548_RS17630 or WP_000651599.1 or HMPREF9548_RS08955.
- Peptidylproline-(Omega=0) ⇌ Peptidylproline-(Omega=180) in the cytosol. Peptidylproline Cis-Trans-Isomerase (EC 5.2.1.8), encoded by WP_000861334.1 or WP_000969388.1.
- N-Substituted-Aminoacyl-tRNA + H2O → N-Substituted-Amino-Acid + tRNA in the cytosol. Aminoacyl-tRNA Aminoacylhydrolase (EC 3.1.1.29), encoded by HMPREF9548_RS16650.
- Peptide-2-[3-Carboxy-3-(Methylammonio)Propyl]-L-Histidine + S-Adenosyl-L-homocysteine + H+ ⇌ Peptide-2-(3-Carboxy-3-Aminopropyl)-L-Histidine + S-Adenosyl-L-methionine in the cytosol. S-Adenosyl-L-Methionine:2- (3-Carboxy-3-Aminopropyl)-L-Histidine Methyltransferase (EC 2.1.1.98), encoded by WP_000068701.1.
- 2-Hydroxymethylnaphthalene + NAD+ ⇌ 2-Naphthaldehyde + H+ + NADH in the cytosol. alcohol:NAD+ oxidoreductase, encoded by WP_000855625.1 or HMPREF9548_RS14165 or WP_024198676.1 or WP_001058802.1 or HMPREF9548_RS19100 or HMPREF9548_RS07165 or WP_000737352.1 or HMPREF9548_RS03345 or HMPREF9548_RS14810.
- 1-Hydroxymethylnaphthalene + NAD+ ⇌ 1-Naphthaldehyde + H+ + NADH in the cytosol. alcohol:NAD+ oxidoreductase, encoded by WP_024198676.1 or HMPREF9548_RS14165 or WP_000855625.1 or WP_001058802.1 or HMPREF9548_RS07165 or HMPREF9548_RS19100 or HMPREF9548_RS14810 or HMPREF9548_RS03345 or WP_000737352.1.
- NAD+ + Peptide diphthamide ⇌ H+ + Nicotinamide + Peptide N-(ADP-D-ribosyl)diphthamide in the cytosol. NAD+:peptide-diphthamide N-(ADP-D-ribosyl)transferase, encoded by WP_000477808.1 or HMPREF9548_RS15875.
- Primary alcohol + NAD+ ⇌ Aldehyde + H+ + NADH in the cytosol. primary_alcohol:NAD+ oxidoreductase, encoded by WP_001058802.1 or HMPREF9548_RS07165 or HMPREF9548_RS19100 or WP_024198676.1 or HMPREF9548_RS14165 or WP_000855625.1 or HMPREF9548_RS14810 or WP_000737352.1 or HMPREF9548_RS03345.
- [Acetyl-CoA carboxylase] phosphate + H2O ⇌ [Acetyl-CoA carboxylase] + H+ + phosphate in the cytosol. [Acetyl-CoA carboxylase] phosphate phosphohydrolase, encoded by WP_000482901.1 or WP_000057871.1.
- Hydrogen peroxide + methanol → formaldehyde + 2 H2O in the cytosol. Peroxidase (Multiple Substrates) (EC 1.11.1.21, 1.11.1.6, 1.11.1.7), encoded by (HMPREF9548_RS10790 or HMPREF9548_RS04955) or (HMPREF9548_RS04955 or WP_001199180.1).
- Secondary alcohol + NAD+ ⇌ H+ + Ketone + NADH in the cytosol. Secondary_alcohol:NAD+ oxidoreductase, encoded by HMPREF9548_RS14810 or WP_000737352.1 or HMPREF9548_RS03345 or WP_001058802.1 or HMPREF9548_RS19100 or HMPREF9548_RS07165 or WP_024198676.1 or WP_000855625.1 or HMPREF9548_RS14165.

Genes: WP_001090383.1, WP_001389399.1, HMPREF9548_RS05025, HMPREF9548_RS20980, WP_001219242.1, HMPREF9548_RS05640, WP_000357259.1, WP_000658652.1, HMPREF9548_RS17630, WP_000651599.1, HMPREF9548_RS08955, WP_000861334.1, WP_000969388.1, HMPREF9548_RS16650, WP_000068701.1, WP_000855625.1, HMPREF9548_RS14165, WP_024198676.1, WP_001058802.1, HMPREF9548_RS19100, HMPREF9548_RS07165, WP_000737352.1, HMPREF9548_RS03345, HMPREF9548_RS14810, WP_000477808.1, HMPREF9548_RS15875, WP_000482901.1, WP_000057871.1, HMPREF9548_RS10790, HMPREF9548_RS04955, WP_001199180.1